Cardiolipin Biosynthesis CL(22:5(4Z,7Z,10Z,13Z,16Z)/18:0/22:6(4Z,7Z,10Z,13Z,16Z,19Z)/22:6(4Z,7Z,10Z,13Z,16Z,19Z)) (SMP0095360, PW096381)

Organism: Rattus norvegicus
Category: Metabolic

Reactions:
1. NADH + Dihydroxyacetone phosphate + Hydrogen Ion => NAD + Glycerol 3-phosphate; enzyme: Glycerol-3-phosphate dehydrogenase [NAD(+)], cytoplasmic (Gpd1l)
2. Osbondoyl-CoA + Glycerol 3-phosphate => Coenzyme A + LPA(22:5(4Z,7Z,10Z,13Z,16Z)/0:0); enzyme: Glycerol-3-phosphate acyltransferase 2, mitochondrial (Gpat2)
3. Stearoyl-CoA + LPA(22:5(4Z,7Z,10Z,13Z,16Z)/0:0) => Coenzyme A + PA(22:5(4Z,7Z,10Z,13Z,16Z)/18:0); enzyme: 1-acylglycerol-3-phosphate O-acyltransferase 1
4. Transport: PA(22:5(4Z,7Z,10Z,13Z,16Z)/18:0) [Mitochondrial Outer Membrane] => PA(22:5(4Z,7Z,10Z,13Z,16Z)/18:0) [Mitochondrial Inner Membrane]
5. Cytidine triphosphate + PA(22:5(4Z,7Z,10Z,13Z,16Z)/18:0) => CDP-DG(22:5(4Z,7Z,10Z,13Z,16Z)/18:0) + Pyrophosphate; enzyme: Phosphatidate cytidylyltransferase (Cds2); EC 2.7.7.41
6. CDP-DG(22:5(4Z,7Z,10Z,13Z,16Z)/18:0) + Glycerol 3-phosphate => Cytidine monophosphate + PGP(22:5(4Z,7Z,10Z,13Z,16Z)/18:0); enzyme: CDP-diacylglycerol--glycerol-3-phosphate 3-phosphatidyltransferase (Pgs1); EC 2.7.8.5
7. PGP(22:5(4Z,7Z,10Z,13Z,16Z)/18:0) + Water => PG(22:5(4Z,7Z,10Z,13Z,16Z)/18:0) + Phosphate; enzyme: Phosphatidylglycerophosphatase and protein-tyrosine phosphatase 1 (Ptpmt1)
8. PG(22:5(4Z,7Z,10Z,13Z,16Z)/18:0) + CDP-DG(22:6(4Z,7Z,10Z,13Z,16Z,19Z)/22:6(4Z,7Z,10Z,13Z,16Z,19Z)) => CL(22:5(4Z,7Z,10Z,13Z,16Z)/18:0/22:6(4Z,7Z,10Z,13Z,16Z,19Z)/22:6(4Z,7Z,10Z,13Z,16Z,19Z)) + Cytidine monophosphate; enzyme: Cardiolipin synthase (CMP-forming) (Crls1)

Linked pathways:
Glycolysis via Dihydroxyacetone phosphate

Proteins:
Phosphatidate cytidylyltransferase (Cds2, G3V8W2); Phosphatidylglycerophosphatase and protein-tyrosine phosphatase 1 (Ptpmt1, G3V7B6); CDP-diacylglycerol--glycerol-3-phosphate 3-phosphatidyltransferase (Pgs1, D4A5W8); Cardiolipin synthase (CMP-forming) (Crls1, Q5U2V5); Glycerol-3-phosphate dehydrogenase [NAD(+)] (Gpd1l, D3ZAP9); Glycerol-3-phosphate acyltransferase 2, mitochondrial (Gpat2, D3ZI76); 1-acylglycerol-3-phosphate O-acyltransferase 1

Metabolites:
CDP-DG(22:5(4Z,7Z,10Z,13Z,16Z)/18:0); CDP-DG(22:6(4Z,7Z,10Z,13Z,16Z,19Z)/22:6(4Z,7Z,10Z,13Z,16Z,19Z)); CL(22:5(4Z,7Z,10Z,13Z,16Z)/18:0/22:6(4Z,7Z,10Z,13Z,16Z,19Z)/22:6(4Z,7Z,10Z,13Z,16Z,19Z)); Coenzyme A; Cytidine monophosphate; Cytidine triphosphate; Dihydroxyacetone phosphate; Glycerol 3-phosphate; Hydrogen Ion; LPA(22:5(4Z,7Z,10Z,13Z,16Z)/0:0); NAD; NADH; Osbondoyl-CoA; PA(22:5(4Z,7Z,10Z,13Z,16Z)/18:0); PG(22:5(4Z,7Z,10Z,13Z,16Z)/18:0); PGP(22:5(4Z,7Z,10Z,13Z,16Z)/18:0); Phosphate; Pyrophosphate; Stearoyl-CoA; Water

Description:
Cardiolipin (CL) is an important component of the inner mitochondrial membrane where it constitutes about 20% of the total lipid composition. It is essential for the optimal function of numerous enzymes that are involved in mitochondrial energy metabolism (Wikipedia). Cardiolipin biosynthesis occurs mainly in the mitochondria, but there also exists an alternative synthesis route for CDP-diacylglycerol that takes place in the endoplasmic reticulum. This second route may supplement this pathway. All membrane-localized enzymes are coloured dark green in the image. First, dihydroxyacetone phosphate (or glycerone phosphate) from glycolysis is used by the cytosolic enzyme glycerol-3-phosphate dehydrogenase [NAD(+)] to synthesize sn-glycerol 3-phosphate. Second, the mitochondrial outer membrane enzyme glycerol-3-phosphate acyltransferase esterifies an acyl-group to the sn-1 position of sn-glycerol 3-phosphate to form 1-acyl-sn-glycerol 3-phosphate (lysophosphatidic acid or LPA). Third, the enzyme 1-acyl-sn-glycerol-3-phosphate acyltransferase converts LPA into phosphatidic acid (PA or 1,2-diacyl-sn-glycerol 3-phosphate) by esterifying an acyl-group to the sn-2 position of the glycerol backbone. PA is then transferred to the inner mitochondrial membrane to continue cardiolipin synthesis. Fourth, magnesium-dependent phosphatidate cytidylyltransferase catalyzes the conversion of PA into CDP-diacylglycerol. Fifth, CDP-diacylglycerol--glycerol-3-phosphate 3-phosphatidyltransferase synthesizes phosphatidylglycerophosphate (PGP). Sixth, phosphatidylglycerophosphatase and protein-tyrosine phosphatase dephosphorylates PGP to form phosphatidylglycerol (PG). Last, cardiolipin synthase catalyzes the synthesis of cardiolipin by transferring a phosphatidyl group from a second CDP-diacylglycerol to PG. It requires a divalent metal cation cofactor.